Path2Models BMID000000141269: Starch and sucrose metabolism
Organism: Polymorphum gilvum (strain LMG 25793 / CGMCC 1.9160 / SL003B-26A1)
18 reactions and 22 genes.
The model assigns no subsystems; reactions are grouped by the KEGG pathway of their KEGG reaction, so a group may be only a fragment of its pathway. Arrows are two-way because the pipeline did not curate directions.

- beta-D-fructofuranose 6-phosphate(2-) <=> alpha-D-glucose 6-phosphate(2-) in the intracellular. alpha-D-Glucose 6-phosphate ketol-isomerase (EC 5.3.1.9), encoded by SL003B_1438 or MetaCyc_GJ0L_1459_MONOMER.
- alpha-D-glucose 6-phosphate(2-) <=> alpha-D-glucose 1-phosphate(2-) in the intracellular. alpha-D-Glucose 1-phosphate 1,6-phosphomutase (EC 5.4.2.10, 5.4.2.2, 5.4.2.5, 5.4.2.6, 5.4.2.8), encoded by SL003B_3676 or MetaCyc_GJ0L_3722_MONOMER.
- H(+) + diphosphate(3-) + UDP-D-glucose(2-) <=> H(+) + UTP (3-) + alpha-D-glucose 1-phosphate(2-) in the intracellular. UTP:alpha-D-glucose-1-phosphate uridylyltransferase (EC 2.7.7.9), encoded by SL003B_2229 or MetaCyc_GJ0L_2265_MONOMER.
- H2O + UDP-D-glucose(2-) <=> 2 H(+) + UMP(2-) + alpha-D-glucose 1-phosphate(2-) in the intracellular. UDP-glucose glucophosphohydrolase (EC 3.6.1.45, 3.6.1.8, 3.6.1.9), encoded by SL003B_2297.
- H(+) + diphosphate(3-) + CDP-D-glucose(2-) <=> H(+) + CTP(3-) + alpha-D-glucose 1-phosphate(2-) in the intracellular. CTP:alpha-D-glucose-1-phosphate cytidylyltransferase (EC 2.7.7.33), encoded by SL003B_4275 or MetaCyc_GJ0L_4324_MONOMER.
- H(+) + alpha-D-glucose 6-phosphate(2-) + ADP <=> ATP + alpha-D-glucose in the intracellular. ATP:alpha-D-glucose 6-phosphotransferase (EC 2.7.1.1, 2.7.1.2), encoded by SL003B_3698.
- sucrose + H2O <=> beta-D-fructofuranose + alpha-D-glucose in the intracellular. sucrose alpha-glucohydrolase (EC 3.2.1.20, 3.2.1.21, 3.2.1.22, 3.2.1.26, 3.2.1.48), encoded by SL003B_3202.
- maltose + H2O <=> 2 alpha-D-glucose in the intracellular. maltose glucohydrolase (EC 3.2.1.20), encoded by SL003B_3202.
- H2O + alpha-D-glucose 6-phosphate(2-) <=> phosphate + alpha-D-glucose in the intracellular. alpha-D-Glucose 6-phosphate phosphohydrolase (EC 3.1.3.9), encoded by SL003B_3698.
- H(+) + ADP + beta-D-fructofuranose 6-phosphate(2-) <=> beta-D-fructofuranose + ATP in the intracellular. ATP:D-fructose 6-phosphotransferase (EC 2.7.1.1, 2.7.1.4), encoded by SL003B_2652 or MetaCyc_GJ0L_2410_MONOMER.
- H(+) + UDP + alpha,alpha-trehalose 6-phosphate(2-) <=> alpha-D-glucose 6-phosphate(2-) + UDP-D-glucose(2-) in the intracellular. UDPglucose:D-glucose-6-phosphate 1-alpha-D-glucosyltransferase (EC 2.4.1.15), encoded by SL003B_0755.
- H2O + UDP-D-glucose(2-) + 2 NAD(+) <=> 3 H(+) + 2 NADH(2-) + UDP-alpha-D-glucuronate(3-) in the intracellular. UDP-glucose:NAD+ 6-oxidoreductase (EC 1.1.1.22), encoded by SL003B_2231 or MetaCyc_GJ0L_2264_MONOMER or MetaCyc_GJ0L_2267_MONOMER.
- UDP-alpha-D-galacturonate <=> UDP-alpha-D-glucuronate(3-) in the intracellular. UDP-glucuronate 4-epimerase (EC 5.1.3.6), encoded by SL003B_0745.
- acceptor beta-D-glucuronoside + H2O <=> D-glucopyranuronate + a primary alcohol in the intracellular. beta-D-glucuronoside glucuronosohydrolase (EC 3.2.1.31), encoded by SL003B_3198.
- H2O + alpha,alpha-trehalose 6-phosphate(2-) <=> alpha,alpha-trehalose + phosphate in the intracellular. Trehalose-6-phosphate phosphohydrolase (EC 3.1.3.12), encoded by SL003B_0753.
- maltose <=> D-glucopyranose + linear maltodextrin in the intracellular. 1,4-alpha-D-Glucan:1,4-alpha-D-glucan 4-alpha-D-glycosyltransferase (EC 2.4.1.25), encoded by SL003B_3202.
- beta-D-glucose 1-phosphate(2-) <=> beta-D-glucose 6-phosphate(2-) in the intracellular. beta-D-Glucose 1-phosphate 1,6-phosphomutase (EC 5.4.2.6), no gene assigned.
- H2O + Cellulose <=> cellobiose + Cellulose in the intracellular. 1,4-(1,3;1,4)-beta-D-Glucan 4-glucanohydrolase (EC 3.2.1.4, 3.2.1.91), encoded by SL003B_3729 or SL003B_3916.